AGORA2 Lactobacillus animalis KCTC 3501: Valine, leucine, and isoleucine metabolism
Organism: Lactobacillus animalis KCTC 3501
7 reactions and 4 genes.
Reactions are grouped by the subsystem they have in other AGORA2 strains.

- H+ + Pyruvate + Thiamine diphosphate → CO2 + Hydroxy ethyl Thiamin diphosphate in the cytoplasm. pyruvatethiamin diphosphate acetaldehydetransferase (EC 2.2.1.6), encoded by 930942.3.peg.1819.
- 2-Oxoglutarate + L-isoleucine ⇌ 3-methyl-2-oxopentanoate + L-glutamate in the cytoplasm. Isoleucine Transaminase (EC 2.6.1.42), encoded by 930942.3.1669_18.peg.
- 3-methyl-2-oxopentanoate + CoA + NAD+ → 2-methylbutanoyl-CoA(4-) + CO2 + NADH in the cytoplasm. 2-oxoisovalerate dehydrogenase (acylating; 3-methyl-2-oxopentanoate) (EC 1.2.1.25), no gene assigned.
- 2-Oxoglutarate + L-leucine ⇌ 4-methyl-2-oxopentanoate + L-glutamate in the cytoplasm. Leucine Transaminase (EC 2.6.1.42, 2.6.1.6, 2.6.1.67), encoded by 930942.3.1669_18.peg.
- 4-methyl-2-oxopentanoate + CoA + NAD+ ⇌ CO2 + Isovaleryl-CoA + NADH in the cytoplasm. 2-oxoisovalerate dehydrogenase (acylating; 4-methyl-2-oxopentaoate) (EC 1.2.1.25), no gene assigned.
- 2-Oxoglutarate + L-valine ⇌ 3-methyl-2-oxobutanoate + L-glutamate in the cytoplasm. Valine Transaminase (EC 2.6.1.42, 2.6.1.6), encoded by 930942.3.1669_18.peg.
- S-Acetyldihydrolipoamide + Thiamine diphosphate → Hydroxy ethyl Thiamin diphosphate + lipoamide in the cytoplasm. Lipoamide synthase (EC 1.2.4.1), encoded by g.3735.peg.89 and g.3735.peg.782.